# Metabolic pathways - Maniola jurtina (meadow brown) (part 10 of 10)
KEGG pathway mju01100
Organism: Maniola jurtina (meadow brown) (Eukaryotes > Animals > Insects > Lepidoptera)
Genes are placed on KEGG's reference pathway by orthology. The organism may not use every step.

## Other genes on the map
Cyp307a1 (123879492): LOW QUALITY PROTEIN: cytochrome P450 307a1-like [K14939]
Pfrx (123872703): 6-phosphofructo-2-kinase/fructose-2, 6-bisphosphatase isoform X1 [K19029; EC 2.7.1.105, 3.1.3.46]
Tdc2 (123880826): aromatic-L-amino-acid decarboxylase [K22329; EC 4.1.1.25]
Faah (123877617): fumarylacetoacetate hydrolase domain-containing protein 2 [K29029; EC 5.3.2.2]

## Modules complete in this genome
Serine biosynthesis, glycerate-3P => serine (M00020)
Methionine degradation (M00035)
Ubiquinone biosynthesis, eukaryotes, 4-hydroxybenzoate + polyprenyl-PP => ubiquinone (M00128)
Pyrimidine degradation, uracil => beta-alanine, thymine => 3-aminoisobutanoate (M00046)
De novo purine biosynthesis, PRPP + glutamine => IMP (M00048)
Adenine ribonucleotide biosynthesis, IMP => ADP,ATP (M00049)
Guanine ribonucleotide biosynthesis, IMP => GDP,GTP (M00050)
Pyrimidine ribonucleotide biosynthesis, UMP => UDP/UTP,CDP/CTP (M00052)
Inositol phosphate metabolism, PI=> PIP2 => Ins(1,4,5)P3 => Ins(1,3,4,5)P4 (M00130)
Inositol phosphate metabolism, Ins(1,3,4,5)P4 => Ins(1,3,4)P3 => myo-inositol (M00131)
Inositol phosphate metabolism, Ins(1,3,4)P3 => phytate (M00132)
Polyamine biosynthesis, arginine => ornithine => putrescine (M00134)
Lysine degradation, lysine => saccharopine => acetoacetyl-CoA (M00032)
Deoxyribonucleotide biosynthesis, ADP/GDP/CDP/UDP => dATP/dGTP/dCTP/dUTP (M00053)
Leucine degradation, leucine => acetoacetate + acetyl-CoA (M00036)
beta-Oxidation, acyl-CoA synthesis (M00086)
C1-unit interconversion, eukaryotes (M00141)
Glycosaminoglycan biosynthesis, linkage tetrasaccharide (M00057)
Glycosaminoglycan biosynthesis, heparan sulfate backbone (M00059)
Cysteine biosynthesis, homocysteine + serine => cysteine (M00338)
Tyrosine degradation, tyrosine => homogentisate (M00044)
NADH dehydrogenase (ubiquinone) Fe-S protein/flavoprotein complex, mitochondria (M00143)
Succinate dehydrogenase (ubiquinone) (M00148)
Citrate cycle, first carbon oxidation, oxaloacetate => 2-oxoglutarate (M00010)
Citrate cycle, second carbon oxidation, 2-oxoglutarate => oxaloacetate (M00011)
Glycolysis, core module involving three-carbon compounds (M00002)
Gluconeogenesis, oxaloacetate => fructose-6P (M00003)
Pentose phosphate pathway (Pentose phosphate cycle) (M00004)
PRPP biosynthesis, ribose-5P => PRPP (M00005)
Pentose phosphate pathway, oxidative phase, glucose-6P => ribulose-5P (M00006)
Glycolysis (Embden-Meyerhof pathway), glucose => pyruvate (M00001)
Glutathione biosynthesis, glutamate => glutathione (M00118)
Fatty acid elongation in endoplasmic reticulum (M00415)
Pentose phosphate pathway, non-oxidative phase, fructose-6P => ribose-5P (M00007)
Citrate cycle (TCA cycle, Krebs cycle) (M00009)
Malonate semialdehyde pathway, propanoyl-CoA => acetyl-CoA (M00013)
Proline biosynthesis, glutamate => proline (M00015)
Coenzyme A biosynthesis, pantothenate => CoA (M00120)
C5 isoprenoid biosynthesis, mevalonate pathway (M00095)
Acylglycerol degradation (M00098)
Sphingosine biosynthesis (M00099)
Sphingosine degradation (M00100)
Purine degradation, xanthine => urea (M00546)
UDP-Glc biosynthesis, Glc => UDP-Glc (M00549)
Glycine cleavage system (M00621)
Galactose degradation, Leloir pathway, galactose => alpha-D-glucose-1P (M00632)
UDP-Gal biosynthesis, Gal => UDP-Gal (M00554)
N-glycan precursor trimming (M00073)
V-type ATPase, eukaryotes (M00160)
Fatty acid biosynthesis, initiation (M00082)
Fatty acid biosynthesis, elongation (M00083)
Pyruvate oxidation, pyruvate => acetyl-CoA (M00307)
Fatty acid elongation in mitochondria (M00085)
beta-Oxidation (M00087)
Triacylglycerol biosynthesis (M00089)
Phosphatidylcholine (PC) biosynthesis, choline => PC (M00090)
Phosphatidylethanolamine (PE) biosynthesis, ethanolamine => PE (M00092)
Ceramide biosynthesis (M00094)
beta-Oxidation, peroxisome, VLCFA (M00861)
Heme biosynthesis, animals and fungi, glycine => heme (M00868)
Tetrahydrobiopterin biosynthesis, GTP => BH4 (M00842)
Arginine biosynthesis, ornithine => arginine (M00844)
Glycogen degradation, glycogen => glucose-6P (M00855)
Lipoic acid biosynthesis, eukaryotes, octanoyl-ACP => dihydrolipoyl-H (M00882)
Lipoic acid biosynthesis, animals and bacteria, octanoyl-ACP => dihydrolipoyl-H => dihydrolipoyl-E2 (M00883)
Molybdenum cofactor biosynthesis, GTP => molybdenum cofactor (M00880)
UDP-GlcNAc biosynthesis, eukaryotes, Fru-6P => UDP-GlcNAc (M00892)
Pyrimidine deoxyribonucleotide biosynthesis, UDP => dTTP (M00938)
Proline degradation, proline => glutamate (M00970)
Proline metabolism (M00972)
Guanine ribonucleotide degradation, GMP => Urate (M00959)
Adenine ribonucleotide degradation, AMP => Urate (M00958)
GDP-L-Fuc biosynthesis, GDP-Man => GDP-L-Fuc (M01016)
GPI-anchor remodeling (M00983)
Molting hormone biosynthesis, insects, 2,22,25-trideoxyecdysone => ecdysone => 20-hydroxyecdysone (M01013)
GDP-Man biosynthesis, Man => GDP-Man (M01015)
Juvenile hormone biosynthesis, insects, farnesyl-PP => juvenile hormone III (M01047)
GDP-Man biosynthesis, Fru-6P => GDP-Man (M01000)

## Related pathways
Glycolysis / Gluconeogenesis; Citrate cycle (TCA cycle); Pentose phosphate pathway; Pentose and glucuronate interconversions; Fructose and mannose metabolism; Galactose metabolism; Ascorbate and aldarate metabolism; Fatty acid biosynthesis; Fatty acid elongation; Fatty acid degradation; Steroid biosynthesis; Ubiquinone and other terpenoid-quinone biosynthesis; Oxidative phosphorylation; Arginine biosynthesis; Purine metabolism; Caffeine metabolism; Pyrimidine metabolism; Alanine, aspartate and glutamate metabolism; Glycine, serine and threonine metabolism; Cysteine and methionine metabolism; Valine, leucine and isoleucine degradation; Valine, leucine and isoleucine biosynthesis; Lysine degradation; Arginine and proline metabolism; Histidine metabolism; Tyrosine metabolism; Phenylalanine metabolism; Tryptophan metabolism; Phenylalanine, tyrosine and tryptophan biosynthesis; beta-Alanine metabolism; Taurine and hypotaurine metabolism; Phosphonate and phosphinate metabolism; Selenocompound metabolism; D-Amino acid metabolism; Glutathione metabolism; Starch and sucrose metabolism; N-Glycan biosynthesis; Other glycan degradation; Mucin type O-glycan biosynthesis; Various types of N-glycan biosynthesis; Other types of O-glycan biosynthesis; Mannose type O-glycan biosynthesis; Amino sugar and nucleotide sugar metabolism; Glycosaminoglycan degradation; Glycosaminoglycan biosynthesis - chondroitin sulfate / dermatan sulfate; Glycosaminoglycan biosynthesis - heparan sulfate / heparin; Glycerolipid metabolism; Inositol phosphate metabolism; Glycosylphosphatidylinositol (GPI)-anchor biosynthesis; Glycerophospholipid metabolism; Ether lipid metabolism; Arachidonic acid metabolism; Linoleic acid metabolism; alpha-Linolenic acid metabolism; Sphingolipid metabolism; Glycosphingolipid biosynthesis - globo and isoglobo series; Glycosphingolipid biosynthesis - ganglio series; Pyruvate metabolism; Glyoxylate and dicarboxylate metabolism; Propanoate metabolism; Butanoate metabolism; One carbon pool by folate; Thiamine metabolism; Riboflavin metabolism; Vitamin B6 metabolism; Nicotinate and nicotinamide metabolism; Pantothenate and CoA biosynthesis; Biotin metabolism; Lipoic acid metabolism; Folate biosynthesis; Retinol metabolism; Porphyrin metabolism; Terpenoid backbone biosynthesis; Nitrogen metabolism; Sulfur metabolism; Metabolism of xenobiotics by cytochrome P450; Insect hormone biosynthesis; Drug metabolism - cytochrome P450; Drug metabolism - other enzymes; Biosynthesis of unsaturated fatty acids
